Benzoate degradation in Lactobacillus paracasei subsp tolerans Lpl7
Subsystem of AGORA2 Lactobacillus paracasei subsp tolerans Lpl7, a genome-scale metabolic model of Lactobacillus paracasei subsp tolerans Lpl7, version 2.01. It holds 4 reactions and 7 genes.
Reactions are grouped by the subsystem they have in other AGORA2 strains.

1. 4-oxalocrotonate tautomerase (2HMCOXT), EC 5.3.2.6
   2-Hydroxymuconate ⇌ 4-Oxalocrotonate  (cytoplasm)
   Genes: WP_003565643.1 or LPL7_RS13090
   MetaNetX MNXR59574

2. 4-Oxalocrotonate decarboxylase (OXALCDCL)
   H2O + H+ + 4-Oxalocrotonate ⇌ 4-Hydroxy-2-oxopentanoate + CO2  (cytoplasm)
   Genes: WP_003581415.1

3. 4-carboxymuconolactone decarboxylase (CMLDC), EC 4.1.1.44
   2-Carboxy-2,5-dihydro-5-oxofuran-2-acetate + H+ → 5-Oxo-4,5-dihydrofuran-2-acetate + CO2  (cytoplasm)
   Genes: WP_003565067.1 or LPL7_RS11280 or LPL7_RS11275 or WP_016369787.1
   MetaNetX MNXR228

4. 4-hydroxy-3-polyprenylbenzoate carboxy-lyase (HPPBZCL)
   2-Polyprenylphenol + CO2 ⇌ 4-Hydroxy-3-polyprenylbenzoate + H+  (cytoplasm)
   Genes: WP_003581415.1

Genes: WP_003565643.1, LPL7_RS13090, WP_003565067.1, LPL7_RS11280, LPL7_RS11275, WP_016369787.1, WP_003581415.1